One subsystem of Path2Models BMID000000142667, a genome-scale metabolic model of Belliella baltica (strain DSM 15883 / CIP 108006 / LMG 21964 / BA134): 27 reactions and 31 genes.
The model assigns no subsystems; reactions are grouped by the KEGG pathway of their KEGG reaction, so a group may be only a fragment of its pathway. Arrows are two-way because the pipeline did not curate directions.

1. Acetyl-CoA:acetyl-CoA C-acetyltransferase, EC 2.3.1.16, 2.3.1.9
   CoA + acetoacetyl-CoA(4-) ⇌ 2 acetyl-CoA(4-)  (intracellular)
   Genes: Belba_3205
   KEGG R00238

2. acetyl-CoA:enzyme N6-(dihydrolipoyl)lysine S-acetyltransferase, EC 2.3.1.12
   dihydrolipoylprotein + acetyl-CoA(4-) ⇌ CoA + [Dihydrolipoyllysine-residue acetyltransferase] S-acetyldihydrolipoyllysine  (intracellular)
   Genes: Belba_2265 or Belba_0058 or Belba_1154 or Belba_1343 or Belba_1843
   KEGG R02569

3. R03270, EC 1.2.4.1
   H(+) + [Dihydrolipoyllysine-residue acetyltransferase] S-acetyldihydrolipoyllysine + Thiamine diphosphate ⇌ 2-Hydroxyethyl-ThPP + Enzyme N6-(lipoyl)lysine  (intracellular)
   Genes: Belba_0058 or Belba_1154 or Belba_1343 or Belba_1843 or Belba_2265
   KEGG R03270

4. pyruvate:thiamin diphosphate acetaldehydetransferase (decarboxylating), EC 1.2.4.1, 2.2.1.6, 4.1.1.1
   H(+) + H(+) + pyruvate + Thiamine diphosphate ⇌ CO(2) + 2-Hydroxyethyl-ThPP  (intracellular)
   Genes: Belba_0058 or Belba_1154 or Belba_0423 or Belba_0424 or Belba_3520 or Belba_1343 or Belba_1843 or Belba_2265
   KEGG R00014

5. ATP:oxaloacetate carboxy-lyase (transphosphorylating;phosphoenolpyruvate-forming), EC 4.1.1.49
   CO(2) + ADP + phosphoenolpyruvate ⇌ ATP + oxaloacetate  (intracellular)
   Genes: Belba_2455 or Belba_3098
   KEGG R00341

6. (S)-malate:NAD+ oxidoreductase, EC 1.1.1.299, 1.1.1.37, 1.1.1.38
   H(+) + NADH(2-) + oxaloacetate ⇌ NAD(+) + (S)-malate  (intracellular)
   Genes: Belba_0394
   KEGG R00342

7. (S)-malate hydro-lyase (fumarate-forming), EC 4.2.1.2
   H2O + fumarate(2-) ⇌ (S)-malate  (intracellular)
   Genes: Belba_0933
   KEGG R01082

8. (S)-Malate:NADP+ oxidoreductase(oxaloacetate-decarboxylating), EC 1.1.1.38, 1.1.1.39, 1.1.1.40, 4.1.1.3
   CO(2) + pyruvate + NADPH ⇌ NADP(+) + (S)-malate  (intracellular)
   Genes: Belba_0113
   KEGG R00216

9. (S)-malate:NAD+ oxidoreductase (decarboxylating), EC 1.1.1.38, 1.1.1.39, 1.1.1.40, 4.1.1.3
   NAD(+) + (S)-malate ⇌ NADH(2-) + CO(2) + pyruvate  (intracellular)
   Genes: Belba_0113
   KEGG R00214

10. phosphate:oxaloacetate carboxy-lyase (adding phosphate;phosphoenolpyruvate-forming), EC 4.1.1.31
   H(+) + oxaloacetate + phosphate ⇌ CO(2) + H2O + phosphoenolpyruvate  (intracellular)
   Genes: Belba_3098 or Belba_2455
   KEGG R00345

11. pyruvate:ferredoxin 2-oxidoreductase (CoA-acetylating), EC 1.2.7.-, 1.2.7.1
   H(+) + CO(2) + reduced ferredoxin + acetyl-CoA(4-) ⇌ CoA + oxidized ferredoxin + pyruvate  (intracellular)
   Genes: Belba_0058 or Belba_1154 or Belba_1343 or Belba_1843 or Belba_2265
   KEGG R01196

12. ATP:pyruvate 2-O-phosphotransferase, EC 2.7.1.40
   pyruvate + ATP ⇌ H(+) + ADP + phosphoenolpyruvate  (intracellular)
   Genes: Belba_3382 or Belba_1485
   KEGG R00200

13. NTP:pyruvate O2-phosphotransferase, EC 2.7.1.40
   pyruvate + ribonucleoside triphosphate ⇌ ribonucleoside diphosphate + phosphoenolpyruvate  (intracellular)
   Genes: Belba_3382
   KEGG R02320

14. GTP:oxaloacetate carboxy-lyase (adding GTP;phosphoenolpyruvate-forming), EC 4.1.1.32
   H(+) + oxaloacetate + GTP ⇌ CO(2) + GDP(2-) + phosphoenolpyruvate  (intracellular)
   Genes: Belba_2455 or Belba_3098
   KEGG R00431

15. ITP:oxaloacetate carboxy-lyase (adding ITP; phosphoenolpyruvate-forming), EC 4.1.1.32, 4.1.1.49
   H(+) + CO(2) + phosphoenolpyruvate + IDP ⇌ ITP(3-) + oxaloacetate  (intracellular)
   Genes: Belba_2455 or Belba_3098
   KEGG R00726

16. (S)-malate:NADP+ oxidoreductase, EC 1.1.1.299, 1.1.1.82
   H(+) + oxaloacetate + NADPH ⇌ NADP(+) + (S)-malate  (intracellular)
   Genes: Belba_0394
   KEGG R00343

17. ATP:pyruvate,water phosphotransferase, EC 2.7.9.2
   H2O + pyruvate + ATP ⇌ 2 H(+) + AMP + phosphoenolpyruvate + phosphate  (intracellular)
   Genes: Belba_3382
   KEGG R00199

18. Acetyl-CoA:formate C-acetyltransferase, EC 1.97.1.4, 2.3.1.54
   CoA + pyruvate ⇌ acetyl-CoA(4-) + formate  (intracellular)
   Genes: Belba_0058 or Belba_1154 or Belba_1343 or Belba_1843 or Belba_2265
   KEGG R00212

19. acetyl-CoA:3-methyl-2-oxobutanoate C-acetyltransferase (thioester-hydrolysing, carboxymethyl-forming), EC 2.3.3.13, 4.1.3.12
   H2O + acetyl-CoA(4-) + 3-methyl-2-oxobutanoate ⇌ H(+) + CoA + (2S)-2-isopropylmalate(2-)  (intracellular)
   Genes: Belba_0421
   KEGG R01213

20. acetyl adenylate:CoA acetyltransferase, EC 6.2.1.1
   H(+) + AMP + acetyl-CoA(4-) ⇌ CoA + acetyl AMP  (intracellular)
   Genes: Belba_1210
   KEGG R00236

21. ATP:acetate adenylyltransferase, EC 6.2.1.1
   H(+) + acetate + ATP ⇌ diphosphate(3-) + acetyl AMP  (intracellular)
   Genes: Belba_1210
   KEGG R00316

22. Acetyl-CoA:carbon-dioxide ligase (ADP-forming), EC 6.4.1.2
   H(+) + malonyl-CoA(5-) + ADP + phosphate ⇌ acetyl-CoA(4-) + ATP + bicarbonate  (intracellular)
   Genes: Belba_0557 or Belba_2430 or Belba_2431 or Belba_3321
   KEGG R00742

23. Acetate:CoA ligase (ADP-forming), EC 6.2.1.13
   CoA + acetate + ATP ⇌ acetyl-CoA(4-) + ADP + phosphate  (intracellular)
   Genes: Belba_1210
   KEGG R00229

24. enzyme N6-(dihydrolipoyl)lysine:NAD+ oxidoreductase, EC 1.8.1.4
   H(+) + NADH(2-) + Enzyme N6-(lipoyl)lysine ⇌ dihydrolipoylprotein + NAD(+)  (intracellular)
   Genes: Belba_1343 or Belba_1843 or Belba_1340 or Belba_1341 or Belba_3555 or Belba_0214 or Belba_0058 or Belba_1154 or Belba_2265
   KEGG R07618

25. (R)-Lactaldehyde:NAD+ oxidoreductase, EC 1.1.1.21, 1.1.1.78, 1.1.1.79
   H(+) + NADH(2-) + methylglyoxal ⇌ NAD(+) + (R)-lactaldehyde  (intracellular)
   Genes: Belba_3029
   KEGG R02527

26. (R)-S-Lactoylglutathione hydrolase, EC 3.1.2.6
   H(+) + (R)-lactate + glutathione ⇌ (R)-S-lactoylglutathionate(1-) + H2O  (intracellular)
   Genes: Belba_3395
   KEGG R01736

27. Succinate:ubiquinone oxidoreductase, EC 1.3.5.1
   succinate(2-) + Ubiquinone ⇌ Ubiquinol + fumarate(2-)  (intracellular)
   Genes: Belba_1888 or Belba_1889 or Belba_1890
   KEGG R02164

Genes: Belba_0058, Belba_1154, Belba_0423, Belba_0424, Belba_3520, Belba_1343, Belba_1843, Belba_2265, Belba_3382, Belba_1485, Belba_1340, Belba_1341, Belba_3555, Belba_0214, Belba_2455, Belba_3098, Belba_0933, Belba_0394, Belba_3205, Belba_0421, Belba_3395, Belba_0113, Belba_1210, Belba_0557, Belba_2430, Belba_2431, Belba_3321, Belba_3029, Belba_1888, Belba_1889, Belba_1890

Subsystem: Pyruvate metabolism